Tyrosine metabolism in Cutibacterium acnes KPA171202
Subsystem of Cutibacterium_acnes_KPA171202_SEED_model (Waschina/gapseqEval), a genome-scale metabolic model of Cutibacterium acnes KPA171202. It holds 3 reactions and 7 genes.
The model file names no subsystems; reactions are grouped by the subsystem or pathway that their identifiers have in BiGG, VMH, KEGG or MetaCyc, so a group may be only a fragment of its pathway.

1. S-Adenosyl-L-methionine:tyramine N-methyltransferase (rxn01717_c0), EC 2.1.1.27
   S-Adenosyl-L-methionine + Tyramine <=> S-Adenosyl-homocysteine + H+ + N-Methyltyramine  (cytosol_0)
   Genes: fig|267747.46.peg.455

2. 5-Oxopent-3-ene-1,2,5-tricarboxylate carboxy-lyase (rxn03041_c0), EC 4.1.1.68
   H+ + 5-Carboxy-2-oxohept-3-enedioate => CO2 + 2-Hydroxyhepta-2,4-dienedioate  (cytosol_0)
   Genes: fig|267747.46.peg.1365

3. 3,4-Dihydroxyphenylethyleneglycol:NAD+ oxidoreductase (rxn03333_c0), EC 1.1.1.1
   NAD + 3,4-Dihydroxyphenylethyleneglycol <=> NADH + H+ + 3,4-Dihydroxymandelaldehyde  (cytosol_0)
   Genes: fig|267747.46.peg.1174 or fig|267747.46.peg.591 or fig|267747.46.peg.510 or fig|267747.46.peg.2195 or fig|267747.46.peg.27

Genes: fig|267747.46.peg.455, fig|267747.46.peg.1365, fig|267747.46.peg.1174, fig|267747.46.peg.591, fig|267747.46.peg.510, fig|267747.46.peg.2195, fig|267747.46.peg.27